A KEGG organism pathway
Organism: Rhodopseudomonas palustris BisA53 (Prokaryotes > Bacteria > Alphaproteobacteria > Rhodopseudomonas) (part 1 of 2)
Derived from the reference map by orthology, which does not show that the pathway is active here.

## Reaction sequence 1
(1) Cob(II)yrinate a,c diamide => Adenosyl cobyrinate a,c diamide. 2 ATP + 2 Cob(II)yrinate a,c diamide + [Reduced NADPH---hemoprotein reductase] <=> 2 Triphosphate + 2 Adenosyl cobyrinate a,c diamide + [Oxidized NADPH---hemoprotein reductase] (R12184, EC 2.5.1.17). Catalysed by cob(I)alamin adenosyltransferase: RPE_4850; cob(I)alamin adenosyltransferase: RPE_2237.
(2) Adenosyl cobyrinate a,c diamide => Adenosyl cobyrinate hexaamide. Adenosyl cobyrinate a,c diamide + 4 L-Glutamine + 4 ATP + 4 H2O <=> Adenosyl cobyrinate hexaamide + 4 L-Glutamate + 4 Orthophosphate + 4 ADP (R05225, EC 6.3.5.10). Catalysed by adenosylcobyric acid synthase: RPE_2238, RPE_3122.
(3) Adenosyl cobyrinate hexaamide => Adenosyl cobinamide. ATP + Adenosyl cobyrinate hexaamide + (R)-1-Aminopropan-2-ol <=> ADP + Orthophosphate + Adenosyl cobinamide (R07302, EC 6.3.1.10). Catalysed by cobalamin biosynthesis protein CobC: RPE_2240; adenosylcobinamide-phosphate synthase: RPE_2239.
(4) Adenosyl cobinamide => Adenosyl cobinamide phosphate. Adenosyl cobinamide + ATP <=> Adenosyl cobinamide phosphate + ADP (R05221, EC 2.7.1.156). Catalysed by adenosylcobinamide kinase / adenosylcobinamide-phosphate guanylyltransferase: RPE_2234. Alternatively: Adenosyl cobinamide + GTP <=> Adenosyl cobinamide phosphate + GDP (R06558, EC 2.7.1.156). Catalysed by adenosylcobinamide kinase / adenosylcobinamide-phosphate guanylyltransferase: RPE_2234.
* Alternative to steps 3-4: Adenosyl cobyrinate hexaamide => Adenosyl cobinamide phosphate. Adenosyl cobyrinate hexaamide + D-1-Aminopropan-2-ol O-phosphate + ATP <=> Adenosyl cobinamide phosphate + ADP + Orthophosphate (R06529, EC 6.3.1.10). Catalysed by cobalamin biosynthesis protein CobC: RPE_2240; adenosylcobinamide-phosphate synthase: RPE_2239.
(5) Adenosyl cobinamide phosphate => Adenosine-GDP-cobinamide. Adenosyl cobinamide phosphate + GTP <=> Adenosine-GDP-cobinamide + Diphosphate (R05222, EC 2.7.7.62). Catalysed by adenosylcobinamide kinase / adenosylcobinamide-phosphate guanylyltransferase: RPE_2234.
(6) New starting compound: Dimethylbenzimidazole => N1-(5-Phospho-alpha-D-ribosyl)-5,6-dimethylbenzimidazole. Nicotinate D-ribonucleotide + Dimethylbenzimidazole <=> Nicotinate + N1-(5-Phospho-alpha-D-ribosyl)-5,6-dimethylbenzimidazole + H+ (R04148, EC 2.4.2.21). Catalysed by nicotinate-nucleotide--dimethylbenzimidazole phosphoribosyltransferase: RPE_2229, RPE_3845.
(7) N1-(5-Phospho-alpha-D-ribosyl)-5,6-dimethylbenzimidazole => alpha-Ribazole. N1-(5-Phospho-alpha-D-ribosyl)-5,6-dimethylbenzimidazole + H2O <=> alpha-Ribazole + Orthophosphate (R04594, EC 3.1.3.73). Catalysed by alpha-ribazole phosphatase: RPE_3615, RPE_3847.
(8) Adenosine-GDP-cobinamide + alpha-Ribazole => Cobamide coenzyme. Cobamide coenzyme + GMP <=> Adenosine-GDP-cobinamide + alpha-Ribazole (R05223, EC 2.7.8.26). Catalysed by adenosylcobinamide-GDP ribazoletransferase: RPE_3123, RPE_3848.

## Reaction sequence 2 (genes listed for only part of it)
(1) GTP => Formamidopyrimidine nucleoside triphosphate. GTP + H2O <=> Formamidopyrimidine nucleoside triphosphate (R00428, EC 3.5.4.16). Catalysed by GTP cyclohydrolase IA: RPE_0796, RPE_2348.
(2) Formamidopyrimidine nucleoside triphosphate => 2,5-Diaminopyrimidine nucleoside triphosphate. Formamidopyrimidine nucleoside triphosphate + H2O <=> 2,5-Diaminopyrimidine nucleoside triphosphate + Formate (R05046, EC 3.5.4.16). Catalysed by GTP cyclohydrolase IA: RPE_0796, RPE_2348.
(3) 2,5-Diaminopyrimidine nucleoside triphosphate <=> 2,5-Diamino-6-(5'-triphosphoryl-3',4'-trihydroxy-2'-oxopentyl)-amino-4-oxopyrimidine (R05048, EC 3.5.4.16). Catalysed by GTP cyclohydrolase IA: RPE_0796, RPE_2348.
(4) 2,5-Diamino-6-(5'-triphosphoryl-3',4'-trihydroxy-2'-oxopentyl)-amino-4-oxopyrimidine => 7,8-Dihydroneopterin 3'-triphosphate. 7,8-Dihydroneopterin 3'-triphosphate + H2O <=> 2,5-Diamino-6-(5'-triphosphoryl-3',4'-trihydroxy-2'-oxopentyl)-amino-4-oxopyrimidine (R04639, EC 3.5.4.16). Catalysed by GTP cyclohydrolase IA: RPE_0796, RPE_2348.
(5) 7,8-Dihydroneopterin 3'-triphosphate => Dihydroneopterin phosphate. Reaction R04638. No gene is listed for this step.
(6) Dihydroneopterin phosphate => 7,8-Dihydroneopterin. Reaction R04621. No gene is listed for this step.
* Alternative to steps 5-6: 7,8-Dihydroneopterin 3'-triphosphate => 7,8-Dihydroneopterin. 7,8-Dihydroneopterin 3'-triphosphate + 3 H2O <=> 7,8-Dihydroneopterin + 3 Orthophosphate (R04620, EC 3.1.3.1). Catalysed by alkaline phosphatase: RPE_0033.
(7) 7,8-Dihydroneopterin => 6-(Hydroxymethyl)-7,8-dihydropterin. 7,8-Dihydroneopterin <=> Glycolaldehyde + 6-(Hydroxymethyl)-7,8-dihydropterin (R03504, EC 4.1.2.25). Catalysed by 7,8-dihydroneopterin aldolase/epimerase/oxygenase: RPE_1856.
(8) 6-(Hydroxymethyl)-7,8-dihydropterin => 6-Hydroxymethyl-7,8-dihydropterin diphosphate. ATP + 6-(Hydroxymethyl)-7,8-dihydropterin <=> AMP + 6-Hydroxymethyl-7,8-dihydropterin diphosphate (R03503, EC 2.7.6.3). Catalysed by 2-amino-4-hydroxy-6-hydroxymethyldihydropteridine diphosphokinase: RPE_1855.
(9) From the product of step 7: 6-(Hydroxymethyl)-7,8-dihydropterin => Dihydropteroate. 6-(Hydroxymethyl)-7,8-dihydropterin + 4-Aminobenzoate <=> Dihydropteroate + H2O (R03066, EC 2.5.1.15). Catalysed by dihydropteroate synthase: RPE_1857.
(10) From the product of step 8: 6-Hydroxymethyl-7,8-dihydropterin diphosphate => Dihydropteroate. 6-Hydroxymethyl-7,8-dihydropterin diphosphate + 4-Aminobenzoate <=> Diphosphate + Dihydropteroate (R03067, EC 2.5.1.15). Catalysed by dihydropteroate synthase: RPE_1857.
(11) Dihydropteroate => Dihydrofolate. ATP + Dihydropteroate + L-Glutamate <=> ADP + Orthophosphate + Dihydrofolate (R02237, EC 6.3.2.12, 6.3.2.17). Catalysed by dihydrofolate synthase / folylpolyglutamate synthase: RPE_0113, RPE_0457.
(12) Dihydrofolate <=> Tetrahydrofolate. Tetrahydrofolate + NAD+ <=> Dihydrofolate + NADH + H+ (R00936, EC 1.5.1.3). Catalysed by dihydrofolate reductase: RPE_2177. Alternatively: Tetrahydrofolate + NADP+ <=> Dihydrofolate + NADPH + H+ (R00939, EC 1.5.1.3). Catalysed by dihydrofolate reductase: RPE_2177.

## Reaction sequence 3
(1) UMP <=> UDP. ATP + UMP <=> ADP + UDP (R00158, EC 2.7.4.22). Catalysed by uridylate kinase: RPE_2555.
(2) UDP <=> UTP. ATP + UDP <=> ADP + UTP (R00156, EC 2.7.4.6). Catalysed by nucleoside-diphosphate kinase: RPE_3287.
(3) UTP => CTP. ATP + UTP + Ammonia <=> ADP + Orthophosphate + CTP (R00571, EC 6.3.4.2). Catalysed by CTP synthase: RPE_2595. Alternatively: ATP + UTP + L-Glutamine + H2O <=> ADP + Orthophosphate + CTP + L-Glutamate (R00573, EC 6.3.4.2). Catalysed by CTP synthase: RPE_2595.
(4) CTP <=> CDP. ATP + CDP <=> ADP + CTP (R00570, EC 2.7.4.6). Catalysed by nucleoside-diphosphate kinase: RPE_3287.

## Reaction sequence 4
(1) L-Aspartate => Iminoaspartate. L-Aspartate + Oxygen <=> Iminoaspartate + Hydrogen peroxide (R00481, EC 1.4.3.16). Catalysed by L-aspartate oxidase: RPE_4401.
(2) Iminoaspartate => Quinolinate. Quinolinate + 2 H2O + Orthophosphate <=> Iminoaspartate + Glycerone phosphate (R04292, EC 2.5.1.72). Catalysed by quinolinate synthase: RPE_4400.
(3) Quinolinate => Nicotinate D-ribonucleotide. Nicotinate D-ribonucleotide + Diphosphate + CO2 <=> Quinolinate + 5-Phospho-alpha-D-ribose 1-diphosphate (R03348, EC 2.4.2.19). Catalysed by nicotinate-nucleotide pyrophosphorylase (carboxylating): RPE_4402.
(4) Nicotinate D-ribonucleotide => Deamino-NAD+. ATP + Nicotinate D-ribonucleotide <=> Diphosphate + Deamino-NAD+ (R03005, EC 2.7.7.18). Catalysed by nicotinate-nucleotide adenylyltransferase: RPE_0267.
(5) Deamino-NAD+ => NAD+. ATP + Deamino-NAD+ + Ammonia <=> AMP + Diphosphate + NAD+ (R00189, EC 6.3.1.5). Catalysed by NAD+ synthase: RPE_0579, RPE_1993.

## Reaction sequence 5
(1) Pantothenate => D-4'-Phosphopantothenate. ATP + Pantothenate <=> ADP + D-4'-Phosphopantothenate (R03018, EC 2.7.1.33). Catalysed by type I pantothenate kinase: RPE_0364.
(2) D-4'-Phosphopantothenate => (R)-4'-Phosphopantothenoyl-L-cysteine. CTP + D-4'-Phosphopantothenate + L-Cysteine <=> CMP + Diphosphate + (R)-4'-Phosphopantothenoyl-L-cysteine (R04231, EC 6.3.2.5). Catalysed by phosphopantothenoylcysteine decarboxylase / phosphopantothenate---cysteine ligase: RPE_0467.
(3) (R)-4'-Phosphopantothenoyl-L-cysteine => Pantetheine 4'-phosphate. (R)-4'-Phosphopantothenoyl-L-cysteine <=> Pantetheine 4'-phosphate + CO2 (R03269, EC 4.1.1.36). Catalysed by phosphopantothenoylcysteine decarboxylase / phosphopantothenate---cysteine ligase: RPE_0467.
(4) Pantetheine 4'-phosphate => Dephospho-CoA. ATP + Pantetheine 4'-phosphate <=> Diphosphate + Dephospho-CoA (R03035, EC 2.7.7.3). Catalysed by pantetheine-phosphate adenylyltransferase: RPE_2766.
(5) Dephospho-CoA => CoA. ATP + Dephospho-CoA <=> ADP + CoA (R00130, EC 2.7.1.24). Catalysed by dephospho-CoA kinase: RPE_0378.

## Reaction sequence 6
(1) Pimeloyl-[acyl-carrier protein] => 8-Amino-7-oxononanoate. Pimeloyl-[acyl-carrier protein] + L-Alanine <=> 8-Amino-7-oxononanoate + Acyl-carrier protein + CO2 (R10124, EC 2.3.1.47). Catalysed by 8-amino-7-oxononanoate synthase: RPE_3400.
(2) New starting compound: Pimeloyl-CoA => 8-Amino-7-oxononanoate. Pimeloyl-CoA + L-Alanine <=> 8-Amino-7-oxononanoate + CoA + CO2 (R03210, EC 2.3.1.47). Catalysed by 8-amino-7-oxononanoate synthase: RPE_3400.
(3) 8-Amino-7-oxononanoate => 7,8-Diaminononanoate. S-Adenosyl-L-methionine + 8-Amino-7-oxononanoate <=> S-Adenosyl-4-methylthio-2-oxobutanoate + 7,8-Diaminononanoate (R03231, EC 2.6.1.62). Catalysed by adenosylmethionine---8-amino-7-oxononanoate aminotransferase: RPE_3402.
(4) 7,8-Diaminononanoate => Dethiobiotin. ATP + 7,8-Diaminononanoate + CO2 <=> ADP + Orthophosphate + Dethiobiotin (R03182, EC 6.3.3.3). Catalysed by dethiobiotin synthetase: RPE_3401.
(5) Dethiobiotin => Biotin. Dethiobiotin + Sulfur donor + 2 S-Adenosyl-L-methionine + 2 e- + 2 H+ <=> Biotin + 2 L-Methionine + 2 5'-Deoxyadenosine (R01078, EC 2.8.1.6). Catalysed by biotin synthase: RPE_2208.

## Reaction sequence 7
(1) GTP => (8S)-3',8-Cyclo-7,8-dihydroguanosine 5'-triphosphate. GTP + S-Adenosyl-L-methionine + Reduced acceptor <=> (8S)-3',8-Cyclo-7,8-dihydroguanosine 5'-triphosphate + 5'-Deoxyadenosine + L-Methionine + Acceptor (R09394, EC 4.1.99.22). Catalysed by GTP 3',8-cyclase: RPE_1984.
(2) (8S)-3',8-Cyclo-7,8-dihydroguanosine 5'-triphosphate => Precursor Z. (8S)-3',8-Cyclo-7,8-dihydroguanosine 5'-triphosphate + H2O <=> Precursor Z + Diphosphate (R11372, EC 4.6.1.17). Catalysed by cyclic pyranopterin monophosphate synthase: RPE_2589.
(3) Precursor Z => Molybdopterin. Precursor Z + 2 Thiocarboxy-[sulfur-carrier protein] <=> Molybdopterin + 2 Sulfur-carrier protein (R09395, EC 2.8.1.12). Catalysed by molybdopterin synthase catalytic subunit: RPE_0927.
(4) Molybdopterin => Adenylated molybdopterin. ATP + Molybdopterin <=> Diphosphate + Adenylated molybdopterin (R09726, EC 2.7.7.75). Catalysed by molybdopterin adenylyltransferase: RPE_4429.
(5) Adenylated molybdopterin => Molybdoenzyme molybdenum cofactor. Adenylated molybdopterin + Molybdate <=> Molybdoenzyme molybdenum cofactor + AMP + H2O (R09735, EC 2.10.1.1). Catalysed by molybdopterin molybdotransferase: RPE_2572.

## Reaction sequence 8
(1) IMP => N6-(1,2-Dicarboxyethyl)-AMP. GTP + IMP + L-Aspartate <=> GDP + Orthophosphate + N6-(1,2-Dicarboxyethyl)-AMP (R01135, EC 6.3.4.4). Catalysed by adenylosuccinate synthase: RPE_4141.
(2) N6-(1,2-Dicarboxyethyl)-AMP => AMP. N6-(1,2-Dicarboxyethyl)-AMP <=> Fumarate + AMP (R01083, EC 4.3.2.2). Catalysed by adenylosuccinate lyase: RPE_1640.
(3) AMP => ADP. ATP + AMP <=> 2 ADP (R00127, EC 2.7.4.3). Catalysed by adenylate kinase: RPE_3565.
(4) ADP => ATP. ATP + NDP <=> ADP + Nucleoside triphosphate (R00331, EC 2.7.4.6). Catalysed by nucleoside-diphosphate kinase: RPE_3287.

## Reaction sequence 9
(1) Octanoyl-[acp] => [Lipoyl-carrier protein E2]-N6-octanoyl-L-lysine. Octanoyl-[acp] + Lipoyl-carrier protein E2 <=> [Lipoyl-carrier protein E2]-N6-octanoyl-L-lysine + Acyl-carrier protein (R12427, EC 2.3.1.181). Catalysed by lipoyl(octanoyl) transferase: RPE_3436.
(2) [Lipoyl-carrier protein E2]-N6-octanoyl-L-lysine => Enzyme N6-(dihydrolipoyl)lysine. [Lipoyl-carrier protein E2]-N6-octanoyl-L-lysine + [Fe-S] cluster scaffold protein carrying a [4Fe-4S]2+ cluster + 2 S-Adenosyl-L-methionine + 2 Reduced [2Fe-2S] ferredoxin + 8 H+ <=> Enzyme N6-(dihydrolipoyl)lysine + [Fe-S] cluster scaffold protein + 2 Hydrogen sulfide + 4 Fe2+ + 2 L-Methionine + 2 5'-Deoxyadenosine + 2 Oxidized [2Fe-2S] ferredoxin (R12423, EC 2.8.1.8). Catalysed by lipoyl synthase: RPE_2752.
(3) From the substrate of step 1: Octanoyl-[acp] => [Glycine cleavage system H]-N6-octanoyl-L-lysine. Octanoyl-[acp] + Glycine cleavage system H <=> [Glycine cleavage system H]-N6-octanoyl-L-lysine + Acyl-carrier protein (R12428, EC 2.3.1.181). Catalysed by lipoyl(octanoyl) transferase: RPE_3436.
(4) [Glycine cleavage system H]-N6-octanoyl-L-lysine => Dihydrolipoylprotein. [Glycine cleavage system H]-N6-octanoyl-L-lysine + [Fe-S] cluster scaffold protein carrying a [4Fe-4S]2+ cluster + 2 S-Adenosyl-L-methionine + 2 Reduced [2Fe-2S] ferredoxin + 8 H+ <=> Dihydrolipoylprotein + [Fe-S] cluster scaffold protein + 2 Hydrogen sulfide + 4 Fe2+ + 2 L-Methionine + 2 5'-Deoxyadenosine + 2 Oxidized [2Fe-2S] ferredoxin (R12424, EC 2.8.1.8). Catalysed by lipoyl synthase: RPE_2752.

## Reaction sequence 10
(1) L-Glutamate => gamma-L-Glutamyl-L-cysteine. ATP + L-Glutamate + L-Cysteine <=> ADP + Orthophosphate + gamma-L-Glutamyl-L-cysteine (R00894, EC 6.3.2.2). Catalysed by glutamate---cysteine ligase: RPE_0677.
(2) gamma-L-Glutamyl-L-cysteine => Glutathione. ATP + gamma-L-Glutamyl-L-cysteine + Glycine <=> ADP + Orthophosphate + Glutathione (R00497, EC 6.3.2.3). Catalysed by glutathione synthase: RPE_0359.

## Reaction sequence 11 (genes listed for only part of it)
(1) Uroporphyrinogen III => Precorrin 2. 2 S-Adenosyl-L-methionine + Uroporphyrinogen III <=> 2 S-Adenosyl-L-homocysteine + Precorrin 2 (R03194, EC 2.1.1.107). Catalysed by uroporphyrin-III C-methyltransferase / precorrin-2 dehydrogenase / sirohydrochlorin ferrochelatase: RPE_1763; uroporphyrin-III C-methyltransferase: RPE_2217.
(2) Precorrin 2 => Sirohydrochlorin. Precorrin 2 + NAD+ <=> Sirohydrochlorin + NADH + H+ (R03947, EC 1.3.1.76). Catalysed by uroporphyrin-III C-methyltransferase / precorrin-2 dehydrogenase / sirohydrochlorin ferrochelatase: RPE_1763.
(3) Sirohydrochlorin => Cobalt-sirohydrochlorin. Reaction R05807. No gene is listed for this step.
(4) Cobalt-sirohydrochlorin => Cobalt-factor III. Cobalt-sirohydrochlorin + S-Adenosyl-L-methionine <=> Cobalt-factor III + S-Adenosyl-L-homocysteine (R05808, EC 2.1.1.151). Catalysed by precorrin-2/cobalt-factor-2 C20-methyltransferase: RPE_2224.
(5) Cobalt-factor III => Cobalt-precorrin 4. S-Adenosyl-L-methionine + Cobalt-factor III + Reduced acceptor <=> S-Adenosyl-L-homocysteine + Cobalt-precorrin 4 + Acceptor (R11580, EC 2.1.1.272). Catalysed by precorrin-3B C17-methyltransferase / cobalt-factor III methyltransferase: RPE_2223.
(6) Cobalt-precorrin 4 => Cobalt-precorrin 5A. Cobalt-precorrin 4 + S-Adenosyl-L-methionine <=> Cobalt-precorrin 5A + S-Adenosyl-L-homocysteine (R05810, EC 2.1.1.271). Catalysed by precorrin-4/cobalt-precorrin-4 C11-methyltransferase: RPE_2219.
(7) Cobalt-precorrin 5A => Cobalt-precorrin 5B. Cobalt-precorrin 5A + H2O <=> Cobalt-precorrin 5B + Acetaldehyde (R07772, EC 3.7.1.12). Catalysed by cobalt-precorrin 5A hydrolase: cobalamin biosynthesis protein G (RPE_2220).
(8) Cobalt-precorrin 5B => Cobalt-precorrin 6. Reaction R07773. No gene is listed for this step.
(9) Cobalt-precorrin 6 => Cobalt-dihydro-precorrin 6. Cobalt-precorrin 6 + NADH + H+ <=> Cobalt-dihydro-precorrin 6 + NAD+ (R05812, EC 1.3.1.106). Catalysed by precorrin-6A/cobalt-precorrin-6A reductase: RPE_2222.
(10) Cobalt-dihydro-precorrin 6 => Cobalt-precorrin 7. Cobalt-dihydro-precorrin 6 + S-Adenosyl-L-methionine <=> Cobalt-precorrin 7 + S-Adenosyl-L-homocysteine + CO2 (R07774, EC 2.1.1.196). Catalysed by precorrin-6B C5,15-methyltransferase / cobalt-precorrin-6B C5,C15-methyltransferase: RPE_2221.
(11) Cobalt-precorrin 7 => Cobalt-precorrin 8. Cobalt-precorrin 7 + S-Adenosyl-L-methionine <=> Cobalt-precorrin 8 + S-Adenosyl-L-homocysteine (R07775, EC 2.1.1.289). Catalysed by precorrin-6B C5,15-methyltransferase / cobalt-precorrin-6B C5,C15-methyltransferase: RPE_2221.
(12) Cobalt-precorrin 8 <=> Cobyrinate (R05814, EC 5.4.99.60). Catalysed by precorrin-8X/cobalt-precorrin-8 methylmutase: RPE_2225.
(13) Cobyrinate => Cob(II)yrinate a,c diamide. Cobyrinate + 2 L-Glutamine + 2 ATP + 2 H2O <=> Cob(II)yrinate a,c diamide + 2 L-Glutamate + 2 ADP + 2 Orthophosphate (R05815, EC 6.3.5.11). Catalysed by cobyrinic acid a,c-diamide synthase: RPE_2218.

## Reaction sequence 12 (genes listed for only part of it)
(1) Uroporphyrinogen III => Precorrin 2. Reaction R03194 (RPE_1763, RPE_2217), as in step 1 of reaction sequence 11.
(2) Precorrin 2 => Precorrin 3A. S-Adenosyl-L-methionine + Precorrin 2 <=> S-Adenosyl-L-homocysteine + Precorrin 3A + H+ (R03948, EC 2.1.1.130). Catalysed by precorrin-2/cobalt-factor-2 C20-methyltransferase: RPE_2224.
(3) Precorrin 3A => Precorrin 3B. Reaction R05217. No gene is listed for this step.
(4) Precorrin 3B => Precorrin 4. S-Adenosyl-L-methionine + Precorrin 3B <=> S-Adenosyl-L-homocysteine + Precorrin 4 (R05180, EC 2.1.1.131). Catalysed by precorrin-3B C17-methyltransferase / cobalt-factor III methyltransferase: RPE_2223.
(5) Precorrin 4 => Precorrin 5. S-Adenosyl-L-methionine + Precorrin 4 <=> S-Adenosyl-L-homocysteine + Precorrin 5 (R05181, EC 2.1.1.133). Catalysed by precorrin-4/cobalt-precorrin-4 C11-methyltransferase: RPE_2219.
(6) Precorrin 5 => Precorrin 6X. Precorrin 6X + Acetate + S-Adenosyl-L-homocysteine <=> Precorrin 5 + S-Adenosyl-L-methionine + H2O (R05219, EC 2.1.1.152). Catalysed by precorrin-6A synthase: RPE_2230.
(7) Precorrin 6X => Precorrin 6Y. Precorrin 6Y + NADP+ <=> Precorrin 6X + NADPH + H+ (R05150, EC 1.3.1.54). Catalysed by precorrin-6A/cobalt-precorrin-6A reductase: RPE_2222.
(8) Precorrin 6Y => Precorrin 8X. 2 S-Adenosyl-L-methionine + Precorrin 6Y <=> 2 S-Adenosyl-L-homocysteine + Precorrin 8X + CO2 (R05149, EC 2.1.1.132). Catalysed by precorrin-6B C5,15-methyltransferase / cobalt-precorrin-6B C5,C15-methyltransferase: RPE_2221.
(9) Precorrin 8X <=> Hydrogenobyrinate (R05177, EC 5.4.99.61). Catalysed by precorrin-8X/cobalt-precorrin-8 methylmutase: RPE_2225.
(10) Hydrogenobyrinate => Hydrogenobyrinate a,c diamide. Hydrogenobyrinate + 2 L-Glutamine + 2 ATP + 2 H2O <=> Hydrogenobyrinate a,c diamide + 2 Orthophosphate + 2 L-Glutamate + 2 ADP (R05224, EC 6.3.5.9). Catalysed by cobyrinic acid a,c-diamide synthase: RPE_2218.
(11) Hydrogenobyrinate a,c diamide => Cob(II)yrinate a,c diamide. Hydrogenobyrinate a,c diamide + Cobalt ion + ATP + H2O <=> Cob(II)yrinate a,c diamide + Orthophosphate + ADP + H+ (R05227, EC 6.6.1.2). Catalysed by cobaltochelatase CobN: RPE_2236; cobaltochelatase CobS: RPE_0135; cobaltochelatase CobT: RPE_0132.

## Reaction sequence 13 (genes listed for only part of it)
(1) L-Glutamate => L-Glutamyl-tRNA(Glu). tRNA(Glu) + L-Glutamate + ATP <=> L-Glutamyl-tRNA(Glu) + Diphosphate + AMP (R05578, EC 6.1.1.17). Catalysed by glutamyl-tRNA synthetase: RPE_2568.
(2) L-Glutamyl-tRNA(Glu) => (S)-4-Amino-5-oxopentanoate. Reaction R04109. No gene is listed for this step.
(3) (S)-4-Amino-5-oxopentanoate => 5-Aminolevulinate. Reaction R02272. No gene is listed for this step.
(4) 5-Aminolevulinate => Porphobilinogen. 2 5-Aminolevulinate <=> Porphobilinogen + 2 H2O (R00036, EC 4.2.1.24). Catalysed by porphobilinogen synthase: RPE_0277, RPE_3009.
(5) Porphobilinogen => Hydroxymethylbilane. 4 Porphobilinogen + H2O <=> Hydroxymethylbilane + 4 Ammonia (R00084, EC 2.5.1.61). Catalysed by hydroxymethylbilane synthase: RPE_1305.
(6) Hydroxymethylbilane => Uroporphyrinogen III. Hydroxymethylbilane <=> Uroporphyrinogen III + H2O (R03165, EC 4.2.1.75). Catalysed by uroporphyrinogen-III synthase: RPE_0064, RPE_4220.
(7) Uroporphyrinogen III => Coproporphyrinogen III. Uroporphyrinogen III <=> Coproporphyrinogen III + 4 CO2 (R03197, EC 4.1.1.37). Catalysed by uroporphyrinogen decarboxylase: RPE_1312.
(8) Coproporphyrinogen III => Protoporphyrinogen IX. Coproporphyrinogen III + Oxygen <=> Protoporphyrinogen IX + 2 CO2 + 2 H2O (R03220, EC 1.3.3.3). Catalysed by coproporphyrinogen III oxidase: RPE_1317. Alternatively: Coproporphyrinogen III + 2 S-Adenosyl-L-methionine <=> Protoporphyrinogen IX + 2 CO2 + 2 L-Methionine + 2 5'-Deoxyadenosine (R06895, EC 1.3.98.3). Catalysed by oxygen-independent coproporphyrinogen III oxidase: RPE_3937.
(9) Protoporphyrinogen IX => Protoporphyrin. Protoporphyrinogen IX + 3 Acceptor <=> Protoporphyrin + 3 Reduced acceptor (R12605, EC 1.3.99.-). Catalysed by protoporphyrinogen IX oxidase: RPE_0381.
(10) Protoporphyrin => Heme. Protoporphyrin + Fe2+ <=> Heme + 2 H+ (R00310, EC 4.98.1.1). Catalysed by protoporphyrin/coproporphyrin ferrochelatase: RPE_4807.

## Reaction sequence 14
(1) GTP => 2,5-Diamino-6-(5-phospho-D-ribosylamino)pyrimidin-4(3H)-one. GTP + 4 H2O <=> Formate + 2,5-Diamino-6-(5-phospho-D-ribosylamino)pyrimidin-4(3H)-one + 2 Orthophosphate (R00425, EC 3.5.4.25). Catalysed by 3,4-dihydroxy 2-butanone 4-phosphate synthase / GTP cyclohydrolase II: RPE_4357.
(2) 2,5-Diamino-6-(5-phospho-D-ribosylamino)pyrimidin-4(3H)-one => 5-Amino-6-(5'-phosphoribosylamino)uracil. 2,5-Diamino-6-(5-phospho-D-ribosylamino)pyrimidin-4(3H)-one + H2O <=> 5-Amino-6-(5'-phosphoribosylamino)uracil + Ammonia (R03459, EC 3.5.4.26). Catalysed by diaminohydroxyphosphoribosylaminopyrimidine deaminase / 5-amino-6-(5-phosphoribosylamino)uracil reductase: RPE_2810.

Name of this pathway: Biosynthesis of cofactors - Rhodopseudomonas palustris BisA53
KEGG pathway rpe01240
Class: Pathway map
